One subsystem of Path2Models BMID000000142649, a genome-scale metabolic model of Enterococcus faecalis (strain ATCC 47077 / OG1RF): 2 reactions and 1 gene.
The model assigns no subsystems; reactions are grouped by the KEGG pathway of their KEGG reaction, so a group may be only a fragment of its pathway. Arrows are two-way because the pipeline did not curate directions.

1. (N-Acetylneuraminyl)-galactosylglucosylceramide N-acetylgalactosaminyltransferase, EC 2.4.1.165, 2.4.1.92
   H(+) + UDP + beta-D-GalNAc-(1->4)-[alpha-Neu5Ac-(2->3)]-beta-D-Gal-(1->4)-beta-D-Glc-(1<->1')-Cer <-> UDP-N-acetyl-alpha-D-galactosamine + alpha-N-acetylneuraminyl-(2->3)-alpha-D-galactosyl-(1->4)-beta-D-glucosyl-(1<->1)-ceramide  (intracellular)
   Genes: OG1RF_10107

2. N-Acetyl-D-galactosaminyl-(N-acetylneuraminyl)-D-galactosyl-D- glucosylceramide N-acetylhexosaminohydrolase, EC 3.2.1.52
   H2O + beta-D-GalNAc-(1->4)-[alpha-Neu5Ac-(2->3)]-beta-D-Gal-(1->4)-beta-D-Glc-(1<->1')-Cer <-> N-acetyl-D-galactosamine + alpha-N-acetylneuraminyl-(2->3)-alpha-D-galactosyl-(1->4)-beta-D-glucosyl-(1<->1)-ceramide  (intracellular)
   Genes: OG1RF_10107

Subsystem: Glycosphingolipid biosynthesis - ganglio series